One subsystem of Model Exported from COBRA Toolbox (hongzhonglu/yeast_GEM_multi_omics_analysis), a genome-scale metabolic model of Saccharomyces cerevisiae S288C: 5 reactions and 2 genes.

1. UTP-glucose-1-phosphate uridylyltransferase
   D-glucose 1-phosphate + H+ + UTP ⇌ diphosphate + UDP-D-glucose  (cytoplasm)
   Genes: YHL012W or UGP1
   Note: MetaNetX ID curated (PR #220)

2. ATP:D-tagatose 6-phosphotransferase
   ATP + D-tagatose → ADP + H+ + D-tagatofuranose 6-phosphate  (cytoplasm)

3. D-tagatose 6-phosphate 4-epimerase
   D-tagatofuranose 6-phosphate ⇌ D-fructose 6-phosphate  (cytoplasm)
   Note: added after the Biolog update (PR #149); D-tagatose_C Source

4. a-galactosidase (stachyose)
   H2O + stachyose → D-galactose + raffinose  (cytoplasm)
   Note: metabolites observed in metabolomics data (PR #156)

5. stachyose synthase
   sucrose + stachyose → 2 raffinose  (cytoplasm)
   Note: metabolites observed in metabolomics data (PR #156)

Subsystem: Galactose metabolism